One subsystem of Path2Models BMID000000141748, a genome-scale metabolic model of Microbacterium testaceum (strain StLB037): 14 reactions and 17 genes.
The model assigns no subsystems; reactions are grouped by the KEGG pathway of their KEGG reaction, so a group may be only a fragment of its pathway. Arrows are two-way because the pipeline did not curate directions.

reaction | equation | compartment | EC | gene rule | PMID
D-Ribulose-5-phosphate 3-epimerase | D-xylulose 5-phosphate(2-) ⇌ D-ribulose 5-phosphate(2-) | intracellular | 5.1.3.1 | MTES_3548 | -
L-Arabinose aldose-ketose-isomerase | L-arabinopyranose ⇌ L-Ribulose | intracellular | 5.3.1.4 | MTES_2217 | -
L-ribulose-5-phosphate 4-epimerase | D-xylulose 5-phosphate(2-) ⇌ L-ribulose 5-phosphate(2-) | intracellular | 5.1.3.4 | MTES_2215 | -
ATP:D-xylulose 5-phosphotransferase | H(+) + D-xylulose 5-phosphate(2-) + ADP ⇌ ATP + D-Xylulose | intracellular | 2.7.1.17 | MTES_1128 or MTES_2208 | -
D-xylose aldose-ketose-isomerase | D-xylose ⇌ D-Xylulose | intracellular | 5.3.1.5 | MTES_2207 | -
UTP:alpha-D-glucose-1-phosphate uridylyltransferase | H(+) + diphosphate(3-) + UDP-D-glucose(2-) ⇌ H(+) + UTP (3-) + alpha-D-glucose 1-phosphate(2-) | intracellular | 2.7.7.9 | MTES_2805 or MetaCyc_GJFH_4210_MONOMER | -
5-Dehydro-4-deoxy-D-glucuronate ketol-isomerase | 5-dehydro-4-deoxy-D-glucuronate ⇌ 3-deoxy-D-glycero-hexo-2,5-diulosonate | intracellular | 5.3.1.17 | MTES_2097 or MetaCyc_GJFH_3133_MONOMER | -
2-Dehydro-3-deoxy-D-gluconate:NAD+ 5-oxidoreductase | H(+) + NADH(2-) + 3-deoxy-D-glycero-hexo-2,5-diulosonate ⇌ 2-dehydro-3-deoxy-D-gluconate + NAD(+) | intracellular | 1.1.1.125, 1.1.1.127 | MTES_2096 or MTES_2567 or MetaCyc_GJFH_3132_MONOMER | -
D-mannonate hydro-lyase | H2O + 2-dehydro-3-deoxy-D-gluconate ⇌ D-mannonate | intracellular | 4.2.1.8 | - | -
D-Mannonate:NAD+ 5-oxidoreductase | H(+) + NADH(2-) + D-fructuronate ⇌ D-mannonate + NAD(+) | intracellular | 1.1.1.57 | MTES_1192 | -
UDP-glucose:NAD+ 6-oxidoreductase | H2O + UDP-D-glucose(2-) + 2 NAD(+) ⇌ 3 H(+) + 2 NADH(2-) + UDP-alpha-D-glucuronate(3-) | intracellular | 1.1.1.22 | MTES_0845 | -
D-altronate hydro-lyase (2-dehydro-3-deoxy-D-gluconate-forming) | H2O + 2-dehydro-3-deoxy-D-gluconate ⇌ D-altronate | intracellular | 4.2.1.7 | - | -
ATP:L-xylulose 1-phosphotransferase | ATP + L-Xylulose ⇌ ADP + L-Xylulose 1-phosphate | intracellular | 2.7.1.5 | MTES_2001 | -
2,5-dioxopentanoate:NADP+ 5-oxidoreductase | H2O + NADP(+) + 2,5-dioxopentanoate ⇌ 2 H(+) + 2-oxoglutarate + NADPH | intracellular | 1.2.1.-, 1.2.1.26, 1.2.1.3 | MTES_1530 | -

Genes: MTES_3548, MTES_2217, MTES_2215, MTES_1128, MTES_2208, MTES_2207, MTES_2805, MetaCyc_GJFH_4210_MONOMER, MTES_0845, MTES_1192, MTES_2097, MetaCyc_GJFH_3133_MONOMER, MTES_2096, MTES_2567, MetaCyc_GJFH_3132_MONOMER, MTES_2001, MTES_1530

Subsystem: Pentose and glucuronate interconversions